# Cardiolipin Biosynthesis CL(14:0/14:1(11Z)/16:0/22:1(9Z)) (SMP0007488, PW008346)

Organism: Saccharomyces cerevisiae
Category: Metabolite Pathway / Metabolic

## Summary
The biosynthesis of cardiolipin (CL) begins in the endoplasmic reticulum. Glycerone phosphate interacts with an NADPH resulting in the release of NADP and glycerol 3-phosphate. Glycerol 3-phosphate reacts with glycerol-3-phosphate O-acyltransferase resulting in the release of 1-acyl-sn-glycerol 3-phosphate (lysophosphatidic acid or LysoPA). The resulting compound reacts with an acyl-CoA via lysophosphatidate acyltransferase, resulting in the release of a phosphatidic acid (PA or 1,2-diacyl-sn-glycerol 3-phosphate). Phosphatidic acid is transported to the mitochondrial outer membrane. Once in, it gets transported into the mitochondrial inner membrane. The phosphatidic acid reacts with cytidine triphosphate through a phosphatidate cytidyltransferase resulting in the release of a CDP-diacylglycerol (CDP-DG). The resulting compound reacts with a glycerol 3-phosphate through a CDP-diacylglycerol-glycerol-3-phosphate 3-phosphatidyltransferase resulting in the release of cytidine monophosphate and phosphatidylglycerophosphate (PGP). PGP reacts with phosphatidylglycerophosphatase GEP4 resulting in the release of phosphatidylglycerol (PG). PG reacts with a CDP-DG through a cardiolipin synthase resulting in the release of CL and cytidine monophosphate. Cardiolipin remodelling begins with the removal of an acyl chain to form 1-monolysocardiolipin (1-MLCL) via the lipase Cld1p. This is followed by the enzyme Taz1p transferring an acyl chain from a phospholipid (e.g. phosphatidylcholine) to reform cardiolipin.

## Reactions
1. Hydrogen Ion + Glycerone phosphate + NADPH => NADP + Glycerol 3-phosphate
2. (2E)-Hexadecenoyl-CoA + Glycerol 3-phosphate => Coenzyme A + 1-palmitoylglycerol 3-phosphate; catalyst: Glycerol-3-phosphate O-acyltransferase (GPT2, SCT1)
3. Palmityl-CoA + 1-palmitoylglycerol 3-phosphate => Coenzyme A + PA(14:0/14:1(11Z)); catalyst: oleoyl-CoA: lysophosphatidate acyltransferase (LOA1, ALE1, TGL4, SLC1, TGL5)
4. Transport: PA(14:0/14:1(11Z)) [Mitochondrial Outer Membrane] => PA(14:0/14:1(11Z)) [Inner Membrane]; transporter: Ups1/Mdm35p heterodimer (UPS1, MDM35)
5. Transport: PA(14:0/14:1(11Z)) [Endoplasmic Reticulum] => PA(14:0/14:1(11Z)) [Mitochondrial Outer Membrane]; transporter: ERMES COMPLEX (MMM1, MDM12, MDM10, MDM34)
6. PA(14:0/14:1(11Z)) + Cytidine triphosphate + Hydrogen Ion => CDP-DG(14:0/14:1(11Z)) + Pyrophosphate; catalyst: Phosphatidate cytidylyltransferase (CDS1, TAM41); EC 2.7.7.41
7. CDP-DG(14:0/14:1(11Z)) + Glycerol 3-phosphate => Cytidine monophosphate + PGP(16:0/16:0) + Hydrogen Ion; catalyst: CDP-diacylglycerol--glycerol-3-phosphate 3-phosphatidyltransferase (PGS1); EC 2.7.8.5
8. Water + PGP(16:0/16:0) => PG(16:0/16:0) + Phosphate; catalyst: Phosphatidylglycerophosphatase GEP4, mitochondrial (GEP4); EC 3.1.3.27
9. CDP-DG(16:0/22:1(9Z)) + PG(16:0/16:0) => Cytidine monophosphate + Hydrogen Ion + CL(14:0/14:1(11Z)/16:0/22:1(9Z)); catalyst: Cardiolipin synthase (CMP-forming) (CRD1); EC 2.7.8.41
10. CL(14:0/14:1(11Z)/16:0/22:1(9Z)) => CL(14:0/14:1(11Z)/16:0/22:1(9Z)) (the change is not specified)
11. CL(14:0/14:1(11Z)/16:0/22:1(9Z)) => 1-MLCL(0:0/16:0/16:0/16:0); catalyst: lipase Cldp1 (CENPK1137D_3078)
12. 1-MLCL(0:0/16:0/16:0/16:0) => 2-MLCL(16:0/16:0/16:0/0:0)
13. 2-MLCL(16:0/16:0/16:0/0:0) => 2-MLCL(16:0/16:0/16:0/0:0) (the change is not specified)
14. 2-MLCL(16:0/16:0/16:0/0:0) => CL(14:0/14:1(11Z)/16:0/22:1(9Z)); catalyst: transacylase Taz1p (CENPK1137D_1833)

## Proteins
Glycerol-3-phosphate O-acyltransferase 2 (GPT2, P36148); Glycerol-3-phosphate O-acyltransferase 1 (SCT1, P32784); acyl-CoA:lyso-phospholipid acyltransferase (ALE1, Q08548); Probable 1-acyl-sn-glycerol-3-phosphate acyltransferase (SLC1, P33333); Lipase 4 (TGL4, P36165); Lysophosphatidic acid:oleoyl-CoA acyltransferase 1 (LOA1, Q06508); Lipase 5 (TGL5, Q12043); CDP-diacylglycerol--glycerol-3-phosphate 3-phosphatidyltransferase (PGS1, P25578); Phosphatidate cytidylyltransferase, mitochondrial (TAM41, P53230); Phosphatidylglycerophosphatase GEP4, mitochondrial (GEP4, P38812); Protein UPS1, mitochondrial (UPS1, Q05776); Mitochondrial distribution and morphology protein 34 (MDM34, P53083); Phosphatidate cytidylyltransferase (CDS1, P38221); Mitochondrial distribution and morphology protein 35 (MDM35, O60200); Maintenance of mitochondrial morphology protein 1 (MMM1, P41800); Mitochondrial distribution and morphology protein 10 (MDM10, P18409); Mitochondrial distribution and morphology protein 12 (MDM12, Q92328); Cardiolipin synthase (CMP-forming) (CRD1, Q07560); lipase Cldp1 (CENPK1137D_3078, N1P9W4); transacylase Taz1p (CENPK1137D_1833, N1NWI7)

## Metabolites
(2E)-Hexadecenoyl-CoA; 1-MLCL(0:0/16:0/16:0/16:0); 1-palmitoylglycerol 3-phosphate; 2-MLCL(16:0/16:0/16:0/0:0); CDP-DG(14:0/14:1(11Z)); CDP-DG(16:0/22:1(9Z)); CL(14:0/14:1(11Z)/16:0/22:1(9Z)); Coenzyme A; Cytidine monophosphate; Cytidine triphosphate; Glycerol 3-phosphate; Glycerone phosphate; Hydrogen Ion; NADP; NADPH; PA(14:0/14:1(11Z)); PG(16:0/16:0); PGP(16:0/16:0); Palmityl-CoA; Phosphate; Pyrophosphate; Water

## References
PMID 8196651, PMID 7961476, PMID 15210723, PMID 7476212, PMID 8789261, PMID 9169874, PMID 11544256, PMID 8196765, PMID 24374639, PMID 7608137, PMID 1332308, PMID 8972579, PMID 8203164